Pathway: Metabolic pathways - Shewanella baltica OS195 (part 4 of 8)
KEGG pathway sbn01100
Organism: Shewanella baltica OS195 (Prokaryotes > Bacteria > other Gammaproteobacteria > Shewanella)
Genes are placed on KEGG's reference pathway by orthology. The organism may not use every step.

Glycine cleavage system (module M00621, complete in this genome):
4. From the substrate of step 2: Glycine + Tetrahydrofolate <=> Ammonia + 5,10-Methylenetetrahydrofolate. Glycine + Tetrahydrofolate + NAD+ <=> 5,10-Methylenetetrahydrofolate + Ammonia + CO2 + NADH + H+ (R01221, EC 1.4.1.27). Catalysed by glycine cleavage system P protein (glycine dehydrogenase): Sbal195_3799; dihydrolipoyl dehydrogenase: Sbal195_4052; glycine cleavage system T protein (aminomethyltransferase): Sbal195_3801; glycine cleavage system H protein: Sbal195_3800.

Leucine biosynthesis, 2-oxoisovalerate => 2-oxoisocaproate (module M00432, complete in this genome):
1. 3-Methyl-2-oxobutanoic acid + Acetyl-CoA <=> alpha-Isopropylmalate. alpha-Isopropylmalate + CoA <=> Acetyl-CoA + 3-Methyl-2-oxobutanoic acid + H2O (R01213, EC 2.3.3.13). Catalysed by 2-isopropylmalate synthase: Sbal195_0397.
2. alpha-Isopropylmalate => (2R,3S)-3-Isopropylmalate. alpha-Isopropylmalate <=> 2-Isopropylmaleate + H2O (R03968, EC 4.2.1.33). Catalysed by 3-isopropylmalate/(R)-2-methylmalate dehydratase large subunit: Sbal195_0399; 3-isopropylmalate/(R)-2-methylmalate dehydratase small subunit: Sbal195_0400. Then: (2R,3S)-3-Isopropylmalate <=> 2-Isopropylmaleate + H2O (R04001, EC 4.2.1.33). Catalysed by 3-isopropylmalate/(R)-2-methylmalate dehydratase large subunit: Sbal195_0399; 3-isopropylmalate/(R)-2-methylmalate dehydratase small subunit: Sbal195_0400.
3. (2R,3S)-3-Isopropylmalate <=> 4-Methyl-2-oxopentanoate. (2R,3S)-3-Isopropylmalate + NAD+ <=> (2S)-2-Isopropyl-3-oxosuccinate + NADH + H+ (R04426, EC 1.1.1.85). Catalysed by 3-isopropylmalate dehydrogenase: Sbal195_0398. Then: 4-Methyl-2-oxopentanoate + CO2 <=> (2S)-2-Isopropyl-3-oxosuccinate (R01652). Non-enzymatic.

dTDP-L-Rha biosynthesis, Glc-1P => dTDP-L-Rha (module M00793, complete in this genome):
1. D-Glucose 1-phosphate <=> dTDP-glucose. dTTP + D-Glucose 1-phosphate <=> Diphosphate + dTDP-glucose (R02328, EC 2.7.7.24). Catalysed by glucose-1-phosphate thymidylyltransferase: Sbal195_3012, Sbal195_3029.
2. dTDP-glucose <=> dTDP-4-oxo-6-deoxy-D-glucose. dTDP-glucose <=> dTDP-4-oxo-6-deoxy-D-glucose + H2O (R06513, EC 4.2.1.46). Catalysed by dTDP-glucose 4,6-dehydratase: Sbal195_3017, Sbal195_3030.
3. dTDP-4-oxo-6-deoxy-D-glucose <=> dTDP-4-dehydro-beta-L-rhamnose (R06514, EC 5.1.3.13). Catalysed by dTDP-4-dehydrorhamnose 3,5-epimerase: Sbal195_3011.
4. dTDP-4-dehydro-beta-L-rhamnose <=> dTDP-L-rhamnose. dTDP-L-rhamnose + NADP+ <=> dTDP-4-dehydro-beta-L-rhamnose + NADPH + H+ (R02777, EC 1.1.1.133). Catalysed by dTDP-4-dehydrorhamnose reductase: Sbal195_1504.

Glycogen biosynthesis, glucose-1P => glycogen/starch (module M00854, complete in this genome):
1. D-Glucose 1-phosphate <=> UDP-glucose. UTP + D-Glucose 1-phosphate <=> Diphosphate + UDP-glucose (R00289, EC 2.7.7.9). Catalysed by UTP--glucose-1-phosphate uridylyltransferase: Sbal195_1514.
2. UDP-glucose <=> Amylose. Reaction R00292. No gene is listed for this step.
3. From the substrate of step 1: D-Glucose 1-phosphate <=> ADP-glucose. ATP + D-Glucose 1-phosphate <=> Diphosphate + ADP-glucose (R00948, EC 2.7.7.27). Catalysed by glucose-1-phosphate adenylyltransferase: Sbal195_1360.
4. ADP-glucose <=> Amylose. ADP-glucose + Amylose <=> ADP + Amylose (R02421, EC 2.4.1.21). Catalysed by starch synthase: Sbal195_1361.
5. Amylose <=> Starch (R02110, EC 2.4.1.18). Catalysed by 1,4-alpha-glucan branching enzyme: Sbal195_1357.

Lipoic acid biosynthesis, plants and bacteria, octanoyl-ACP => dihydrolipoyl-E2/H (module M00881, complete in this genome):
1. Octanoyl-[acp] <=> [Lipoyl-carrier protein E2]-N6-octanoyl-L-lysine. Octanoyl-[acp] + Lipoyl-carrier protein E2 <=> [Lipoyl-carrier protein E2]-N6-octanoyl-L-lysine + Acyl-carrier protein (R12427, EC 2.3.1.181). Catalysed by lipoyl(octanoyl) transferase: Sbal195_3459.
2. [Lipoyl-carrier protein E2]-N6-octanoyl-L-lysine <=> Enzyme N6-(dihydrolipoyl)lysine. [Lipoyl-carrier protein E2]-N6-octanoyl-L-lysine + [Fe-S] cluster scaffold protein carrying a [4Fe-4S]2+ cluster + 2 S-Adenosyl-L-methionine + 2 Reduced [2Fe-2S] ferredoxin + 8 H+ <=> Enzyme N6-(dihydrolipoyl)lysine + [Fe-S] cluster scaffold protein + 2 Hydrogen sulfide + 4 Fe2+ + 2 L-Methionine + 2 5'-Deoxyadenosine + 2 Oxidized [2Fe-2S] ferredoxin (R12423, EC 2.8.1.8). Catalysed by lipoyl synthase: Sbal195_3460.
3. From the substrate of step 1: Octanoyl-[acp] <=> [Glycine cleavage system H]-N6-octanoyl-L-lysine. Octanoyl-[acp] + Glycine cleavage system H <=> [Glycine cleavage system H]-N6-octanoyl-L-lysine + Acyl-carrier protein (R12428, EC 2.3.1.181). Catalysed by lipoyl(octanoyl) transferase: Sbal195_3459.
4. [Glycine cleavage system H]-N6-octanoyl-L-lysine <=> Dihydrolipoylprotein. [Glycine cleavage system H]-N6-octanoyl-L-lysine + [Fe-S] cluster scaffold protein carrying a [4Fe-4S]2+ cluster + 2 S-Adenosyl-L-methionine + 2 Reduced [2Fe-2S] ferredoxin + 8 H+ <=> Dihydrolipoylprotein + [Fe-S] cluster scaffold protein + 2 Hydrogen sulfide + 4 Fe2+ + 2 L-Methionine + 2 5'-Deoxyadenosine + 2 Oxidized [2Fe-2S] ferredoxin (R12424, EC 2.8.1.8). Catalysed by lipoyl synthase: Sbal195_3460.

UDP-MurNAc biosynthesis, anhMurNAc => UDP-MurNAc (module M00996, complete in this genome):
1. 1,6-Anhydro-N-acetyl-beta-muramate <=> N-Acetylmuramic acid 6-phosphate. ATP + 1,6-Anhydro-N-acetyl-beta-muramate + H2O <=> ADP + N-Acetylmuramic acid 6-phosphate (R12755, EC 2.7.1.170). Catalysed by anhydro-N-acetylmuramic acid kinase: Sbal195_1245.
2. N-Acetylmuramic acid 6-phosphate <=> N-Acetylmuramate. N-Acetylmuramic acid 6-phosphate + H2O <=> N-Acetylmuramate + Orthophosphate (R11785, EC 3.1.3.105). Catalysed by N-acetyl-D-muramate 6-phosphate phosphatase: Sbal195_2406.
3. N-Acetylmuramate <=> N-Acetylmuramic acid alpha-1-phosphate. N-Acetylmuramate + ATP <=> N-Acetylmuramic acid alpha-1-phosphate + ADP (R11024, EC 2.7.1.221). Catalysed by N-acetylmuramate 1-kinase: Sbal195_1083.
4. N-Acetylmuramic acid alpha-1-phosphate <=> UDP-N-acetylmuramate. N-Acetylmuramic acid alpha-1-phosphate + UTP <=> UDP-N-acetylmuramate + Diphosphate (R11025, EC 2.7.7.99). Catalysed by N-acetyl-alpha-D-muramate 1-phosphate uridylyltransferase: Sbal195_1084.

Serine biosynthesis, glycerate-3P => serine (module M00020, complete in this genome):
1. 3-Phospho-D-glycerate <=> 3-Phosphonooxypyruvate. 3-Phospho-D-glycerate + NAD+ <=> 3-Phosphonooxypyruvate + NADH + H+ (R01513, EC 1.1.1.95). Catalysed by D-3-phosphoglycerate dehydrogenase / 2-oxoglutarate reductase: Sbal195_0873.
2. 3-Phosphonooxypyruvate <=> O-Phospho-L-serine. O-Phospho-L-serine + 2-Oxoglutarate <=> 3-Phosphonooxypyruvate + L-Glutamate (R04173, EC 2.6.1.52). Catalysed by phosphoserine aminotransferase: Sbal195_2403.
3. O-Phospho-L-serine <=> L-Serine. O-Phospho-L-serine + H2O <=> L-Serine + Orthophosphate (R00582, EC 3.1.3.3). Catalysed by phosphoserine phosphatase: Sbal195_3361.

Phenylalanine biosynthesis, chorismate => phenylpyruvate => phenylalanine (module M00024, complete in this genome):
1. Chorismate <=> Prephenate (R01715, EC 5.4.99.5). Catalysed by chorismate mutase / prephenate dehydratase: Sbal195_1297; chorismate mutase / prephenate dehydrogenase: Sbal195_1292.
2. Prephenate <=> Phenylpyruvate. Prephenate <=> Phenylpyruvate + H2O + CO2 (R01373, EC 4.2.1.51). Catalysed by chorismate mutase / prephenate dehydratase: Sbal195_1297.
3. Phenylpyruvate <=> L-Phenylalanine. L-Phenylalanine + 2-Oxoglutarate <=> Phenylpyruvate + L-Glutamate (R00694, EC 2.6.1.1, 2.6.1.57, 2.6.1.9). Catalysed by aspartate aminotransferase: Sbal195_2399; histidinol-phosphate aminotransferase: Sbal195_2538; aromatic-amino-acid transaminase: Sbal195_2206.

Proline biosynthesis, glutamate => proline (module M00015, complete in this genome):
1. L-Glutamate <=> L-Glutamyl 5-phosphate. ATP + L-Glutamate <=> ADP + L-Glutamyl 5-phosphate (R00239, EC 2.7.2.11). Catalysed by glutamate 5-kinase: Sbal195_3542, Sbal195_4424.
2. L-Glutamyl 5-phosphate <=> L-Glutamate 5-semialdehyde. L-Glutamate 5-semialdehyde + Orthophosphate + NADP+ <=> L-Glutamyl 5-phosphate + NADPH + H+ (R03313, EC 1.2.1.41). Catalysed by glutamate-5-semialdehyde dehydrogenase: Sbal195_3541, Sbal195_4425.
3. L-Glutamate 5-semialdehyde <=> (S)-1-Pyrroline-5-carboxylate. L-Glutamate 5-semialdehyde <=> (S)-1-Pyrroline-5-carboxylate + H2O (R03314). Non-enzymatic.
4. (S)-1-Pyrroline-5-carboxylate <=> L-Proline. L-Proline + NADP+ <=> (S)-1-Pyrroline-5-carboxylate + NADPH + H+ (R01251, EC 1.5.1.2). Catalysed by pyrroline-5-carboxylate reductase: Sbal195_3184.

UDP-Glc biosynthesis, Glc => UDP-Glc (module M00549, complete in this genome):
1. alpha-D-Glucose <=> alpha-D-Glucose 6-phosphate. ATP + alpha-D-Glucose <=> ADP + alpha-D-Glucose 6-phosphate (R01786, EC 2.7.1.2). Catalysed by glucokinase: Sbal195_1433.
2. alpha-D-Glucose 6-phosphate <=> D-Glucose 1-phosphate. D-Glucose 1-phosphate <=> alpha-D-Glucose 6-phosphate (R00959, EC 5.4.2.2). Catalysed by phosphoglucomutase: Sbal195_2196.
3. D-Glucose 1-phosphate <=> UDP-glucose. Reaction R00289 (Sbal195_1514), as in step 1 of module M00854.

Betaine biosynthesis, choline => betaine (module M00555, complete in this genome):
1. Choline <=> Betaine aldehyde. Choline + Acceptor <=> Betaine aldehyde + Reduced acceptor (R01025, EC 1.1.99.1). Catalysed by choline dehydrogenase: Sbal195_1351.
2. Betaine aldehyde <=> Betaine. Betaine aldehyde + NAD+ + H2O <=> Betaine + NADH + 2 H+ (R02565, EC 1.2.1.8). Catalysed by betaine-aldehyde dehydrogenase: Sbal195_1350. Alternatively: Betaine aldehyde + NADP+ + H2O <=> Betaine + NADPH + 2 H+ (R02566, EC 1.2.1.8). Catalysed by betaine-aldehyde dehydrogenase: Sbal195_1350.

Phosphatidylethanolamine (PE) biosynthesis, PA => PS => PE (module M00093, complete in this genome):
1. Phosphatidate <=> CDP-diacylglycerol. CTP + Phosphatidate <=> Diphosphate + CDP-diacylglycerol (R01799, EC 2.7.7.41). Catalysed by phosphatidate cytidylyltransferase: Sbal195_1486.
2. CDP-diacylglycerol <=> Phosphatidylserine. CDP-diacylglycerol + L-Serine <=> CMP + Phosphatidylserine (R01800, EC 2.7.8.8). Catalysed by CDP-diacylglycerol---serine O-phosphatidyltransferase: Sbal195_2385; CDP-diacylglycerol---serine O-phosphatidyltransferase: Sbal195_1123.
3. Phosphatidylserine <=> Phosphatidylethanolamine. Phosphatidylserine <=> Phosphatidylethanolamine + CO2 (R02055, EC 4.1.1.65). Catalysed by phosphatidylserine decarboxylase: Sbal195_3902.

Arginine biosynthesis, ornithine => arginine (module M00844, complete in this genome):
1. Carbamoyl phosphate + L-Ornithine <=> L-Citrulline. Carbamoyl phosphate + L-Ornithine <=> Orthophosphate + L-Citrulline (R01398, EC 2.1.3.3). Catalysed by ornithine carbamoyltransferase: Sbal195_4211.
2. L-Citrulline + L-Aspartate <=> N-(L-Arginino)succinate. ATP + L-Citrulline + L-Aspartate <=> AMP + Diphosphate + N-(L-Arginino)succinate (R01954, EC 6.3.4.5). Catalysed by argininosuccinate synthase: Sbal195_4210.
3. N-(L-Arginino)succinate <=> L-Arginine + Fumarate. N-(L-Arginino)succinate <=> Fumarate + L-Arginine (R01086, EC 4.3.2.1). Catalysed by argininosuccinate lyase: Sbal195_4209.

Cysteine biosynthesis, serine => cysteine (module M00021, complete in this genome):
1. L-Serine <=> O-Acetyl-L-serine. L-Serine + Acetyl-CoA <=> O-Acetyl-L-serine + CoA (R00586, EC 2.3.1.30). Catalysed by serine O-acetyltransferase: Sbal195_2504.
2. O-Acetyl-L-serine + Hydrogen sulfide <=> L-Cysteine. O-Acetyl-L-serine + Hydrogen sulfide <=> L-Cysteine + Acetate (R00897, EC 2.5.1.47). Catalysed by cysteine synthase: Sbal195_2764.

Glutathione biosynthesis, glutamate => glutathione (module M00118, complete in this genome):
1. L-Glutamate <=> gamma-L-Glutamyl-L-cysteine. ATP + L-Glutamate + L-Cysteine <=> ADP + Orthophosphate + gamma-L-Glutamyl-L-cysteine (R00894, EC 6.3.2.2). Catalysed by glutamate---cysteine ligase: Sbal195_1132.
2. gamma-L-Glutamyl-L-cysteine <=> Glutathione. ATP + gamma-L-Glutamyl-L-cysteine + Glycine <=> ADP + Orthophosphate + Glutathione (R00497, EC 6.3.2.3). Catalysed by glutathione synthase: Sbal195_0840.

Phosphate acetyltransferase-acetate kinase pathway, acetyl-CoA => acetate (module M00579, complete in this genome):
1. Acetyl-CoA <=> Acetyl phosphate. Acetyl-CoA + Orthophosphate <=> CoA + Acetyl phosphate (R00230, EC 2.3.1.8). Catalysed by phosphate acetyltransferase: Sbal195_2773.
2. Acetyl phosphate <=> Acetate. ATP + Acetate <=> ADP + Acetyl phosphate (R00315, EC 2.7.2.1). Catalysed by acetate kinase: Sbal195_2772.

Glycogen degradation, glycogen => glucose-6P (module M00855, complete in this genome):
1. Starch <=> D-Glucose 1-phosphate. Starch + Orthophosphate <=> Amylose + D-Glucose 1-phosphate (R02111, EC 2.4.1.1). Catalysed by glycogen phosphorylase: Sbal195_1359; 4-alpha-glucanotransferase: Sbal195_1356; pullulanase: Sbal195_1316.
2. D-Glucose 1-phosphate <=> D-Glucose 6-phosphate (R08639, EC 5.4.2.2). Catalysed by phosphoglucomutase: Sbal195_2196.

Proline degradation, proline => glutamate (module M00970, complete in this genome):
1. L-Proline <=> (S)-1-Pyrroline-5-carboxylate. L-Proline + Quinone <=> (S)-1-Pyrroline-5-carboxylate + Hydroquinone (R01253, EC 1.5.5.2). Catalysed by RHH-type transcriptional regulator, proline utilization regulon repressor / proline dehydrogenase / delta 1-pyrroline-5-carboxylate dehydrogenase: Sbal195_0913.
2. (S)-1-Pyrroline-5-carboxylate <=> L-Glutamate 5-semialdehyde. L-Glutamate 5-semialdehyde <=> (S)-1-Pyrroline-5-carboxylate + H2O (R03314). Non-enzymatic.
3. L-Glutamate 5-semialdehyde <=> L-Glutamate. L-Glutamate 5-semialdehyde + NADP+ + H2O <=> L-Glutamate + NADPH + H+ (R13148, EC 1.2.1.88). Catalysed by RHH-type transcriptional regulator, proline utilization regulon repressor / proline dehydrogenase / delta 1-pyrroline-5-carboxylate dehydrogenase: Sbal195_0913.

UDP-GlcA/GalA biosynthesis, UDP-Glc => UDP-GlcA => UDP-GalA (module M00999, complete in this genome):
1. UDP-glucose <=> UDP-glucuronate. UDP-glucose + H2O + 2 NAD+ <=> UDP-glucuronate + 2 NADH + 2 H+ (R00286, EC 1.1.1.22). Catalysed by UDPglucose 6-dehydrogenase: Sbal195_0592, Sbal195_3019, Sbal195_4468.
2. UDP-glucuronate <=> UDP-D-galacturonate (R01385, EC 5.1.3.6). Catalysed by UDP-glucuronate 4-epimerase: Sbal195_4469.

Reductive pentose phosphate cycle (Calvin cycle) (module M00165, partly present):
1. CO2 + D-Ribulose 1,5-bisphosphate <=> 3-Phospho-D-glycerate. Reaction R00024. No gene is listed for this step.
2. 3-Phospho-D-glycerate <=> 3-Phospho-D-glyceroyl phosphate. Reaction R01512 (Sbal195_3657), as in step 4 of module M00003.
3. 3-Phospho-D-glyceroyl phosphate <=> D-Glyceraldehyde 3-phosphate. Reaction R01061 (Sbal195_2203, Sbal195_2205), as in step 5 of module M00003.
4. D-Glyceraldehyde 3-phosphate <=> Glycerone phosphate. Reaction R01015 (Sbal195_3421), as in step 6 of module M00003.
5. D-Glyceraldehyde 3-phosphate + Glycerone phosphate <=> D-Fructose 1,6-bisphosphate. Reaction R01068 (Sbal195_3656), as in step 7 of module M00003.
6. D-Fructose 1,6-bisphosphate <=> D-Fructose 6-phosphate. Reaction R00762 (Sbal195_3844), as in step 8 of module M00003.
7. D-Fructose 6-phosphate + D-Glyceraldehyde 3-phosphate <=> D-Erythrose 4-phosphate + D-Xylulose 5-phosphate. Reaction R01067 (Sbal195_3659), as in step 8 of module M00004.
8. D-Erythrose 4-phosphate + Glycerone phosphate <=> Sedoheptulose 1,7-bisphosphate. Sedoheptulose 1,7-bisphosphate <=> Glycerone phosphate + D-Erythrose 4-phosphate (R01829, EC 4.1.2.13). Catalysed by fructose-bisphosphate aldolase, class II: Sbal195_3656.
9. From the product of step 7: D-Erythrose 4-phosphate + D-Fructose 6-phosphate <=> Sedoheptulose 7-phosphate + D-Glyceraldehyde 3-phosphate. Reaction R08575 (Sbal195_1145), as in step 7 of module M00004.
10. From the product of step 8: Sedoheptulose 1,7-bisphosphate <=> Sedoheptulose 7-phosphate. Reaction R01845. No gene is listed for this step.
11. Sedoheptulose 7-phosphate + D-Glyceraldehyde 3-phosphate <=> D-Ribose 5-phosphate + D-Xylulose 5-phosphate. Reaction R01641 (Sbal195_3659), as in step 6 of module M00004.
12. D-Ribose 5-phosphate <=> D-Ribulose 5-phosphate. Reaction R01056 (Sbal195_3514), as in step 5 of module M00004.
13. From the product of step 11: D-Xylulose 5-phosphate <=> D-Ribulose 5-phosphate. Reaction R01529 (Sbal195_4195), as in step 4 of module M00004.
14. D-Ribulose 5-phosphate <=> D-Ribulose 1,5-bisphosphate. ATP + D-Ribulose 5-phosphate <=> ADP + D-Ribulose 1,5-bisphosphate (R01523, EC 2.7.1.19). Catalysed by phosphoribulokinase: Sbal195_0888.

Reductive citrate cycle (Arnon-Buchanan cycle) (module M00173, partly present):
1. Acetyl-CoA <=> Pyruvate. Reaction R01196 or R10866. No gene is listed for this step.
2. Pyruvate <=> Phosphoenolpyruvate. ATP + Pyruvate + H2O <=> AMP + Phosphoenolpyruvate + Orthophosphate (R00199, EC 2.7.9.2). Catalysed by pyruvate, water dikinase: Sbal195_2601.
3. Phosphoenolpyruvate <=> Oxaloacetate. Orthophosphate + Oxaloacetate <=> H2O + Phosphoenolpyruvate + CO2 (R00345, EC 4.1.1.31). Catalysed by phosphoenolpyruvate carboxylase: Sbal195_4214.
4. Oxaloacetate <=> (S)-Malate. Reaction R00342 (Sbal195_3809), as in step 10 of module M00009.
5. (S)-Malate <=> Fumarate. Reaction R01082 (Sbal195_1951, Sbal195_0537), as in step 9 of module M00009.
6. Fumarate <=> Succinate. Reaction R02164 (Sbal195_0642, Sbal195_4076, Sbal195_2630, Sbal195_2629, Sbal195_2632, Sbal195_2631, Sbal195_0641, Sbal195_4075, Sbal195_0643, Sbal195_4077, Sbal195_4078), as in step 8 of module M00009.
7. Succinate <=> Succinyl-CoA. Reaction R00405 (Sbal195_2625, Sbal195_2626), as in step 7 of module M00009.
8. Succinyl-CoA <=> 2-Oxoglutarate. Reaction R01197. No gene is listed for this step.
9. 2-Oxoglutarate <=> Isocitrate. Reaction R00267 (Sbal195_2588), as in step 3 of module M00009.
10. Isocitrate <=> cis-Aconitate. Reaction R01900 (Sbal195_4046), as in step 2 of module M00009.
11. cis-Aconitate <=> Citrate. Reaction R01325 (Sbal195_4046), as in step 2 of module M00009.
12. Citrate <=> (3S)-Citryl-CoA. Reaction R01322. No gene is listed for this step.
13. (3S)-Citryl-CoA <=> Oxaloacetate + Acetyl-CoA. Reaction R00354. No gene is listed for this step.

C5 isoprenoid biosynthesis, non-mevalonate pathway (module M00096, partly present):
1. D-Glyceraldehyde 3-phosphate + Pyruvate <=> 1-Deoxy-D-xylulose 5-phosphate. Pyruvate + D-Glyceraldehyde 3-phosphate <=> 1-Deoxy-D-xylulose 5-phosphate + CO2 (R05636, EC 2.2.1.7). Catalysed by 1-deoxy-D-xylulose-5-phosphate synthase: Sbal195_1382.
2. 1-Deoxy-D-xylulose 5-phosphate <=> 2-C-Methyl-D-erythritol 4-phosphate. 2-C-Methyl-D-erythritol 4-phosphate + NADP+ <=> 1-Deoxy-D-xylulose 5-phosphate + NADPH + H+ (R05688, EC 1.1.1.267). Catalysed by 1-deoxy-D-xylulose-5-phosphate reductoisomerase: Sbal195_1487.
3. 2-C-Methyl-D-erythritol 4-phosphate <=> 4-(Cytidine 5'-diphospho)-2-C-methyl-D-erythritol. 2-C-Methyl-D-erythritol 4-phosphate + CTP <=> 4-(Cytidine 5'-diphospho)-2-C-methyl-D-erythritol + Diphosphate (R05633, EC 2.7.7.60). Catalysed by 2-C-methyl-D-erythritol 4-phosphate cytidylyltransferase: Sbal195_3277.
4. 4-(Cytidine 5'-diphospho)-2-C-methyl-D-erythritol <=> 2-Phospho-4-(cytidine 5'-diphospho)-2-C-methyl-D-erythritol. 4-(Cytidine 5'-diphospho)-2-C-methyl-D-erythritol + ATP <=> 2-Phospho-4-(cytidine 5'-diphospho)-2-C-methyl-D-erythritol + ADP (R05634, EC 2.7.1.148). Catalysed by 4-diphosphocytidyl-2-C-methyl-D-erythritol kinase: Sbal195_3740.
5. 2-Phospho-4-(cytidine 5'-diphospho)-2-C-methyl-D-erythritol <=> 2-C-Methyl-D-erythritol 2,4-cyclodiphosphate. 2-Phospho-4-(cytidine 5'-diphospho)-2-C-methyl-D-erythritol <=> 2-C-Methyl-D-erythritol 2,4-cyclodiphosphate + CMP (R05637, EC 4.6.1.12). Catalysed by 2-C-methyl-D-erythritol 2,4-cyclodiphosphate synthase: Sbal195_3276.
6. 2-C-Methyl-D-erythritol 2,4-cyclodiphosphate <=> 1-Hydroxy-2-methyl-2-butenyl 4-diphosphate. 2-C-Methyl-D-erythritol 2,4-cyclodiphosphate + 2 Reduced ferredoxin <=> 1-Hydroxy-2-methyl-2-butenyl 4-diphosphate + H2O + 2 Oxidized ferredoxin (R08689, EC 1.17.7.1). Catalysed by (E)-4-hydroxy-3-methylbut-2-enyl-diphosphate synthase: Sbal195_3148. Alternatively: 1-Hydroxy-2-methyl-2-butenyl 4-diphosphate + H2O + Oxidized flavodoxin <=> 2-C-Methyl-D-erythritol 2,4-cyclodiphosphate + Reduced flavodoxin (R10859, EC 1.17.7.3). Catalysed by (E)-4-hydroxy-3-methylbut-2-enyl-diphosphate synthase: Sbal195_3148.
7. 1-Hydroxy-2-methyl-2-butenyl 4-diphosphate <=> Isopentenyl diphosphate. 1-Hydroxy-2-methyl-2-butenyl 4-diphosphate + 2 Reduced ferredoxin + 2 H+ <=> Isopentenyl diphosphate + 2 Oxidized ferredoxin + H2O (R05884, EC 1.17.7.4). Catalysed by 4-hydroxy-3-methylbut-2-en-1-yl diphosphate reductase: Sbal195_1159.
8. Isopentenyl diphosphate <=> Dimethylallyl diphosphate. Reaction R01123. No gene is listed for this step.

Pimeloyl-ACP biosynthesis, BioC-BioH pathway, malonyl-ACP => pimeloyl-ACP (module M00572, partly present):
1. Malonyl-[acyl-carrier protein] <=> Malonyl-[acp] methyl ester. S-Adenosyl-L-methionine + Malonyl-[acyl-carrier protein] <=> S-Adenosyl-L-homocysteine + Malonyl-[acp] methyl ester (R09543, EC 2.1.1.197). Catalysed by malonyl-CoA O-methyltransferase: Sbal195_1797.
2. Malonyl-[acp] methyl ester <=> 3-Ketoglutaryl-[acp] methyl ester. Malonyl-[acp] methyl ester + Malonyl-[acyl-carrier protein] <=> 3-Ketoglutaryl-[acp] methyl ester + CO2 + Acyl-carrier protein (R10115, EC 2.3.1.179, 2.3.1.41). Catalysed by 3-oxoacyl-[acyl-carrier-protein] synthase I: Sbal195_0335, Sbal195_2840; 3-oxoacyl-[acyl-carrier-protein] synthase II: Sbal195_0332, Sbal195_1761.
3. 3-Ketoglutaryl-[acp] methyl ester <=> 3-Hydroxyglutaryl-[acp] methyl ester. 3-Ketoglutaryl-[acp] methyl ester + NADPH + H+ <=> 3-Hydroxyglutaryl-[acp] methyl ester + NADP+ (R10116, EC 1.1.1.100). Catalysed by 3-oxoacyl-[acyl-carrier protein] reductase: Sbal195_0333, Sbal195_1531, Sbal195_1759, Sbal195_4359.
4. 3-Hydroxyglutaryl-[acp] methyl ester <=> Enoylglutaryl-[acp] methyl ester. 3-Hydroxyglutaryl-[acp] methyl ester <=> Enoylglutaryl-[acp] methyl ester + H2O (R10117, EC 4.2.1.59). Catalysed by 3-hydroxyacyl-[acyl-carrier-protein] dehydratase: Sbal195_1492.
5. Enoylglutaryl-[acp] methyl ester <=> Glutaryl-[acp] methyl ester. Reaction R10118. No gene is listed for this step.
6. Glutaryl-[acp] methyl ester <=> 3-Ketopimeloyl-[acp] methyl ester. Glutaryl-[acp] methyl ester + Malonyl-[acyl-carrier protein] <=> 3-Ketopimeloyl-[acp] methyl ester + CO2 + Acyl-carrier protein (R10119, EC 2.3.1.179, 2.3.1.41). Catalysed by 3-oxoacyl-[acyl-carrier-protein] synthase I: Sbal195_0335, Sbal195_2840; 3-oxoacyl-[acyl-carrier-protein] synthase II: Sbal195_0332, Sbal195_1761.
7. 3-Ketopimeloyl-[acp] methyl ester <=> 3-Hydroxypimeloyl-[acp] methyl ester. 3-Ketopimeloyl-[acp] methyl ester + NADPH + H+ <=> 3-Hydroxypimeloyl-[acp] methyl ester + NADP+ (R10120, EC 1.1.1.100). Catalysed by 3-oxoacyl-[acyl-carrier protein] reductase: Sbal195_0333, Sbal195_1531, Sbal195_1759, Sbal195_4359.
8. 3-Hydroxypimeloyl-[acp] methyl ester <=> Enoylpimeloyl-[acp] methyl ester. 3-Hydroxypimeloyl-[acp] methyl ester <=> Enoylpimeloyl-[acp] methyl ester + H2O (R10121, EC 4.2.1.59). Catalysed by 3-hydroxyacyl-[acyl-carrier-protein] dehydratase: Sbal195_1492.
9. Enoylpimeloyl-[acp] methyl ester <=> Pimeloyl-[acyl-carrier protein] methyl ester. Reaction R10122. No gene is listed for this step.
10. Pimeloyl-[acyl-carrier protein] methyl ester <=> Pimeloyl-[acyl-carrier protein]. Pimeloyl-[acyl-carrier protein] methyl ester + H2O <=> Pimeloyl-[acyl-carrier protein] + Methanol (R09725, EC 3.1.1.85). Catalysed by pimeloyl-[acyl-carrier protein] methyl ester esterase: Sbal195_4331.

Formaldehyde assimilation, serine pathway (module M00346, partly present):
1. Glycine <=> L-Serine. Reaction R00945 (Sbal195_3305), as in step 1 of module M00140.
2. L-Serine <=> Hydroxypyruvate. L-Serine + Glyoxylate <=> Hydroxypyruvate + Glycine (R00588, EC 2.6.1.45). Catalysed by alanine-glyoxylate transaminase / serine-glyoxylate transaminase / serine-pyruvate transaminase: Sbal195_4124.
3. Hydroxypyruvate <=> D-Glycerate. D-Glycerate + NAD+ <=> Hydroxypyruvate + NADH + H+ (R01388, EC 1.1.1.29). Catalysed by glycerate dehydrogenase: Sbal195_1087.
4. D-Glycerate <=> 2-Phospho-D-glycerate. D-Glycerate + ATP <=> 2-Phospho-D-glycerate + ADP (R08572, EC 2.7.1.165). Catalysed by glycerate 2-kinase: Sbal195_1604.
5. 2-Phospho-D-glycerate <=> Phosphoenolpyruvate. Reaction R00658 (Sbal195_3279), as in step 2 of module M00003.
6. Phosphoenolpyruvate <=> Oxaloacetate. Reaction R00345 (Sbal195_4214), as in step 3 of module M00173.
7. Oxaloacetate <=> (S)-Malate. Reaction R00342 (Sbal195_3809), as in step 10 of module M00009.
8. (S)-Malate <=> L-Malyl-CoA. Reaction R01256. No gene is listed for this step.
9. L-Malyl-CoA <=> Glyoxylate. Reaction R00473. No gene is listed for this step.
10. Glyoxylate <=> Glycine. Reaction R00588 (Sbal195_4124), as in step 2 of module M00346.

Methionine salvage pathway (module M00034, partly present):
1. L-Methionine <=> S-Adenosyl-L-methionine. Orthophosphate + Diphosphate + S-Adenosyl-L-methionine <=> ATP + L-Methionine + H2O (R00177, EC 2.5.1.6). Catalysed by S-adenosylmethionine synthetase: Sbal195_0452, Sbal195_3660.
2. S-Adenosyl-L-methionine <=> S-Adenosylmethioninamine. S-Adenosyl-L-methionine + H+ <=> S-Adenosylmethioninamine + CO2 (R00178, EC 4.1.1.50). Catalysed by S-adenosylmethionine decarboxylase: Sbal195_1806.
3. S-Adenosylmethioninamine <=> 5'-Methylthioadenosine. S-Adenosylmethioninamine + Putrescine <=> 5'-Methylthioadenosine + Spermidine (R01920, EC 2.5.1.16). Catalysed by spermidine synthase: Sbal195_0924.
4. 5'-Methylthioadenosine <=> 5-Methylthio-D-ribose. 5'-Methylthioadenosine + H2O <=> Adenine + 5-Methylthio-D-ribose (R01401, EC 3.2.2.9). Catalysed by adenosylhomocysteine nucleosidase: Sbal195_1253.
5. 5-Methylthio-D-ribose <=> S-Methyl-5-thio-D-ribose 1-phosphate. Reaction R04143. No gene is listed for this step.
Alternative to steps 4-5: 5'-Methylthioadenosine <=> S-Methyl-5-thio-D-ribose 1-phosphate. 5'-Methylthioadenosine + Orthophosphate <=> Adenine + S-Methyl-5-thio-D-ribose 1-phosphate (R01402, EC 2.4.2.28). Catalysed by purine-nucleoside/S-methyl-5'-thioadenosine phosphorylase / adenosine deaminase: Sbal195_1120.
6. S-Methyl-5-thio-D-ribose 1-phosphate <=> S-Methyl-5-thio-D-ribulose 1-phosphate. Reaction R04420. No gene is listed for this step.
7. S-Methyl-5-thio-D-ribulose 1-phosphate <=> 2,3-Diketo-5-methylthiopentyl-1-phosphate. Reaction R07392. No gene is listed for this step.
8. 2,3-Diketo-5-methylthiopentyl-1-phosphate <=> 2-Hydroxy-3-keto-5-methylthiopentenyl-1-phosphate. Reaction R07393. No gene is listed for this step.
9. 2-Hydroxy-3-keto-5-methylthiopentenyl-1-phosphate <=> 1,2-Dihydroxy-5-(methylthio)pent-1-en-3-one. Reaction R07394. No gene is listed for this step.
Alternative to steps 8-9: 2,3-Diketo-5-methylthiopentyl-1-phosphate <=> 1,2-Dihydroxy-5-(methylthio)pent-1-en-3-one. 2,3-Diketo-5-methylthiopentyl-1-phosphate + H2O <=> 1,2-Dihydroxy-5-(methylthio)pent-1-en-3-one + Orthophosphate (R07395, EC 3.1.3.77). Catalysed by enolase-phosphatase E1: Sbal195_0091.
10. 1,2-Dihydroxy-5-(methylthio)pent-1-en-3-one <=> 4-Methylthio-2-oxobutanoic acid. Reaction R07364. No gene is listed for this step.
11. 4-Methylthio-2-oxobutanoic acid <=> L-Methionine. 4-Methylthio-2-oxobutanoic acid + L-Glutamate <=> L-Methionine + 2-Oxoglutarate (R07396, EC 2.6.1.57). Catalysed by aromatic-amino-acid transaminase: Sbal195_2206.

Photorespiration (module M00532, partly present):
1. D-Ribulose 1,5-bisphosphate <=> 2-Phosphoglycolate + 3-Phospho-D-glycerate. Reaction R03140. No gene is listed for this step.
2. 2-Phosphoglycolate <=> Glycolate. 2-Phosphoglycolate + H2O <=> Glycolate + Orthophosphate (R01334, EC 3.1.3.18). Catalysed by phosphoglycolate phosphatase: Sbal195_1752, Sbal195_4194.
3. Glycolate + Oxygen <=> Glyoxylate + Hydrogen peroxide. Reaction R00475. No gene is listed for this step.
4. Hydrogen peroxide => Oxygen. 2 Hydrogen peroxide <=> Oxygen + 2 H2O (R00009, EC 1.11.1.6). Catalysed by catalase: Sbal195_0253, Sbal195_1606, Sbal195_3591.
5. From the product of step 3: Glyoxylate + L-Glutamate <=> 2-Oxoglutarate + Glycine. Glycine + 2-Oxoglutarate <=> Glyoxylate + L-Glutamate (R00372, EC 2.6.1.44). Catalysed by alanine-glyoxylate transaminase / serine-glyoxylate transaminase / serine-pyruvate transaminase: Sbal195_4124.
Alternative to step 5: Glyoxylate <=> Glycine. L-Alanine + Glyoxylate <=> Pyruvate + Glycine (R00369, EC 2.6.1.44). Catalysed by alanine-glyoxylate transaminase / serine-glyoxylate transaminase / serine-pyruvate transaminase: Sbal195_4124.
6. Glycine <=> L-Serine. Reaction R00945 (Sbal195_3305), as in step 1 of module M00140.
7. L-Serine + Glyoxylate <=> Hydroxypyruvate + Glycine. Reaction R00588 (Sbal195_4124), as in step 2 of module M00346.
8. Hydroxypyruvate <=> D-Glycerate. Reaction R01388 (Sbal195_1087), as in step 3 of module M00346.
9. D-Glycerate <=> 3-Phospho-D-glycerate. Reaction R01514. No gene is listed for this step.
10. From the product of step 7: Glycine <=> Ammonia. Reaction R01221 (Sbal195_3799, Sbal195_4052, Sbal195_3801, Sbal195_3800), as in step 4 of module M00621.

Siroheme biosynthesis, glutamyl-tRNA => siroheme (module M00846, partly present):
1. L-Glutamyl-tRNA(Glu) <=> (S)-4-Amino-5-oxopentanoate. Reaction R04109 (Sbal195_3738), as in step 2 of module M00121.
2. (S)-4-Amino-5-oxopentanoate <=> 5-Aminolevulinate. Reaction R02272 (Sbal195_1237), as in step 3 of module M00121.
3. 5-Aminolevulinate <=> Porphobilinogen. Reaction R00036 (Sbal195_0422, Sbal195_1892), as in step 4 of module M00121.
4. Porphobilinogen <=> Hydroxymethylbilane. Reaction R00084 (Sbal195_4094), as in step 5 of module M00121.
5. Hydroxymethylbilane <=> Uroporphyrinogen III. Reaction R03165 (Sbal195_4095), as in step 6 of module M00121.
6. Uroporphyrinogen III <=> Precorrin 2. 2 S-Adenosyl-L-methionine + Uroporphyrinogen III <=> 2 S-Adenosyl-L-homocysteine + Precorrin 2 (R03194, EC 2.1.1.107). Catalysed by uroporphyrin-III C-methyltransferase: Sbal195_0961; uroporphyrin-III C-methyltransferase: Sbal195_4096.
7. Precorrin 2 <=> Sirohydrochlorin. Precorrin 2 + NAD+ <=> Sirohydrochlorin + NADH + H+ (R03947, EC 1.3.1.76). Catalysed by precorrin-2 dehydrogenase: Sbal195_2876.
8. Sirohydrochlorin <=> Siroheme. Reaction R02864. No gene is listed for this step.

PreQ1 biosynthesis, GTP => 7-Aminomethyl-7-deazaguanine (module M00988, partly present):
1. GTP <=> Formamidopyrimidine nucleoside triphosphate. Reaction R00428 (Sbal195_0383), as in step 1 of module M00126.
2. Formamidopyrimidine nucleoside triphosphate <=> 2,5-Diaminopyrimidine nucleoside triphosphate. Reaction R05046 (Sbal195_0383), as in step 2 of module M00126.
3. 2,5-Diaminopyrimidine nucleoside triphosphate <=> 2,5-Diamino-6-(5'-triphosphoryl-3',4'-trihydroxy-2'-oxopentyl)-amino-4-oxopyrimidine. Reaction R05048 (Sbal195_0383), as in step 3 of module M00126.
4. 2,5-Diamino-6-(5'-triphosphoryl-3',4'-trihydroxy-2'-oxopentyl)-amino-4-oxopyrimidine <=> 7,8-Dihydroneopterin 3'-triphosphate. Reaction R04639 (Sbal195_0383), as in step 4 of module M00126.
5. 7,8-Dihydroneopterin 3'-triphosphate <=> 6-Carboxy-5,6,7,8-tetrahydropterin. Reaction R09959. No gene is listed for this step.
6. 6-Carboxy-5,6,7,8-tetrahydropterin <=> 7-Carboxy-7-carbaguanine. 6-Carboxy-5,6,7,8-tetrahydropterin <=> 7-Carboxy-7-carbaguanine + Ammonia (R10002, EC 4.3.99.3). Catalysed by 7-carboxy-7-deazaguanine synthase: Sbal195_2162.
7. 7-Carboxy-7-carbaguanine <=> 7-Cyano-7-carbaguanine. 2 ATP + Ammonia + 7-Carboxy-7-carbaguanine <=> 2 AMP + 2 Diphosphate + 7-Cyano-7-carbaguanine (R09978, EC 6.3.4.20). Catalysed by 7-cyano-7-deazaguanine synthase: Sbal195_2161.
8. 7-Cyano-7-carbaguanine <=> 7-Aminomethyl-7-carbaguanine. 7-Aminomethyl-7-carbaguanine + 2 NADP+ <=> 7-Cyano-7-carbaguanine + 2 NADPH + 2 H+ (R07605, EC 1.7.1.13). Catalysed by 7-cyano-7-deazaguanine reductase: Sbal195_1461.
